GCF_000203855.3_ASM20385v3_genomic (zimmmermann-kogadeeva-group/GEMsembler): tropane alkaloids biosynthesis
Organism: an organism or community that the file does not name
11 reactions and 7 genes.

reaction | equation | compartment | EC | gene rule | PMID
rxn00997_c0: Phenyllactate:NAD+ oxidoreductase | NAD + PLCT <=> H+ + NADH + Phenylpyruvate | cytosol | 1.1.1.110, 1.1.1.222 | NC_004567.2_1861106_1860111 | -
rxn00493_c0: L-Phenylalanine:2-oxoglutarate aminotransferase | 2-Oxoglutarate + L-Phenylalanine <=> L-Glutamate + Phenylpyruvate | cytosol | 2.6.1.1, 2.6.1.57, 2.6.1.27 | NC_004567.2_1578273_1579436 or NC_004567.2_310326_311492 or NC_004567.2_2383641_2384723 or NC_004567.2_1165573_1164500 | -
rxn00527_c0: L-Tyrosine:2-oxoglutarate aminotransferase | 2-Oxoglutarate + L-Tyrosine <=> L-Glutamate + p-hydroxyphenylpyruvate | cytosol | 2.6.1.1 | NC_004567.2_1578273_1579436 or NC_004567.2_310326_311492 or NC_004567.2_2383641_2384723 or NC_004567.2_1165573_1164500 | -
rxn05108_c0: 2-keto-4-methylthiobutyrate transamination | L-Glutamate + 4-methylthio 2-oxobutyrate <=> L-Methionine + 2-Oxoglutarate | cytosol | 2.6.1.57 | NC_004567.2_310326_311492 | -
rxn02392_c0: 4-hydroxyphenyllactate:NAD+ oxidoreductase | NAD + HPL <=> H+ + NADH + p-hydroxyphenylpyruvate | cytosol | 1.1.1.110, 1.1.1.222 | NC_004567.2_1861106_1860111 | -
rxn02393_c0: (R)-3-(4-hydroxyphenyl)lactate:NAD+ 2-oxidoreductase | NAD + (R)-3-(4-Hydroxyphenyl)lactate <=> H+ + NADH + p-hydroxyphenylpyruvate | cytosol | 1.1.1.110, 1.1.1.222 | NC_004567.2_1861106_1860111 | -
rxn02394_c0: 4-Hydroxyphenyllactate:NADP+ oxidoreductase | NADP + HPL <=> H+ + NADPH + p-hydroxyphenylpyruvate | cytosol | 1.1.1.110, 1.1.1.222 | NC_004567.2_1861106_1860111 | -
rxn02395_c0: (R)-3-(4-hydroxyphenyl)lactate:NADP+ 2-oxidoreductase | NADP + (R)-3-(4-Hydroxyphenyl)lactate <=> H+ + NADPH + p-hydroxyphenylpyruvate | cytosol | 1.1.1.110, 1.1.1.222 | NC_004567.2_1861106_1860111 | -
rxn00998_c0: Phenyllactate:NADP+ oxidoreductase | NADP + PLCT <=> H+ + NADPH + Phenylpyruvate | cytosol | 1.1.1.110, 1.1.1.222 | NC_004567.2_1861106_1860111 | -
rxn01270_c0: L-arogenate:2-oxoglutarate aminotransferase | Oxaloacetate + Pretyrosine <=> L-Aspartate + Prephenate | cytosol | 2.6.1.57 | NC_004567.2_310326_311492 or NC_004567.2_1578273_1579436 or NC_004567.2_2383578_2384723 or NC_004567.2_1165573_1164518 | -
rxn01447_c0: Indolelactate:NAD+ oxidoreductase | NAD + Indolelactate <=> H+ + NADH + Indolepyruvate | cytosol | 1.1.1.110, 1.1.1.222 | NC_004567.2_1861106_1860111 | -

Genes: NC_004567.2_1578273_1579436, NC_004567.2_310326_311492, NC_004567.2_2383641_2384723, NC_004567.2_1165573_1164500, NC_004567.2_1861106_1860111, NC_004567.2_2383578_2384723, NC_004567.2_1165573_1164518